Pyruvate Metabolism II: Acetyl-CoA, Acetogenesis from Pyruvate in an organism or community that the file does not name
Subsystem of 2015_08_27_model (marichards/methanococcus), a genome-scale metabolic model of an organism or community that the file does not name. It holds 3 reactions and 2 genes.

1. ATP:acetate phosphotransferase (rxn00225_c0), EC 2.7.2.1, 2.7.2.15
   ADP + Acetylphosphate -> H + Acetate + ATP  (cytosol)

2. Acetate:CoA ligase (AMP-forming) (rxn00175_c0), EC 6.2.1.1
   H + CoA + Acetate + ATP -> Acetyl-CoA + PPi + AMP  (cytosol)
   Genes: mmp0148

3. Acetate:CoA ligase (ADP-forming) (rxn00172_c0), EC 6.2.1.13
   CoA + Acetate + ATP -> Acetyl-CoA + Phosphate + ADP  (cytosol)
   Genes: mmp0253